Thiamine metabolism in Mus musculus
Subsystem of Mus musculus (SchroederLabWSU/ecMMU1868-TPS), a genome-scale metabolic model of Mus musculus. It holds 6 reactions and 2 genes.

reaction | equation | compartment | EC | gene rule | PMID
Thiamin pyrophosphatase, mitochondrial | H2O [mitochondrion] + 0.912804 prot_standard [cytoplasm] + Thiamine Diphosphate [mitochondrion] => H+ [mitochondrion] + Orthophosphate [mitochondrion] + Thiamin Monophosphate [mitochondrion] | several | 3.6.1.-, 3.6.1.15 | - | -
Thiamin pyrophosphatase | H2O + 0.912804 prot_standard + Thiamine Diphosphate => H+ + Orthophosphate + Thiamin Monophosphate | cytoplasm | 3.6.1.-, 3.6.1.15 | - | -
Thiamin phosphatase | H2O + 0.912804 prot_standard + Thiamin Monophosphate => Orthophosphate + Thiamin | cytoplasm | 3.1.3.2 | - | -
Thiamine diphosphokinase | ATP + 905.89 prot_Q9R0M5 + Thiamin => AMP + H+ + Thiamine Diphosphate | cytoplasm | 2.7.6.2 | Tpk1 | -
Thiamine diphosphate kinase | ATP + 0.912804 prot_standard + Thiamine Diphosphate => ADP + Thiamine-Triphosphate | cytoplasm | 2.7.4.15, 2.7.6.2 | - | -
Thiamine-triphosphatase | H2O + 0.293043 prot_Q8JZL3 + Thiamine-Triphosphate => H+ + Orthophosphate + Thiamine Diphosphate | cytoplasm | 3.6.1.28 | Thtpa | -